Lipopolysaccharide biosynthesis in bacterium OL-1
Subsystem of 1504822.0 (lanl/friendlyNets), a genome-scale metabolic model of bacterium OL-1. It holds 18 reactions and 8 genes.
The model file names no subsystems; reactions are grouped by the subsystem or pathway that their identifiers have in BiGG, VMH, KEGG or MetaCyc, so a group may be only a fragment of its pathway.

reaction | equation | compartment | EC | gene rule | PMID
(R)-3-Hydroxytetradecanoly-[acyl-carrier-protein]:UDP-N-acetyl-glucosamine 3-O-(3-hydroxytetradecanoyl)transferase | UDP-N-acetylglucosamine + H+ + HMA -> UDP-3-O-(beta-hydroxymyristoyl)-N-acetylglucosamine + ACP | cytosol | 2.3.1.129 | MDA1352849.1 or MDA1354468.1 | -
UDP-3-O-[(3R)-3-hydroxymyristoyl]-N-acetylglucosamine amidohydrolase | UDP-3-O-(beta-hydroxymyristoyl)-N-acetylglucosamine + H2O <-> UDP-3-O-(beta-hydroxymyristoyl)-D-glucosamine + Acetate | cytosol | 3.5.1.108 | MDA1353442.1 | -
(3R)-3-hydroxymyristoyl-[acyl-carrier protein]:UDP-3-O-[(3R)-3-hydroxymyristoyl]-alpha-D-glucosamine N-acetyltransferase | UDP-3-O-(beta-hydroxymyristoyl)-D-glucosamine + HMA -> UDP-2,3-bis(3-hydroxytetradecanoyl)glucosamine + ACP | cytosol | 2.3.1.191 | - | -
UDP-2,3-bis(3-hydroxytetradecanoyl)glucosamine:2,3-bis-(3-hydroxytetradecanoyl)-alpha-D-glucosaminyl-1-phosphate 2,3-bis(3-hydroxytetradecanoyl)-glucosaminyltransferase | UDP-2,3-bis(3-hydroxytetradecanoyl)glucosamine + Lipid X -> UDP + Lipid A disaccharide | cytosol | 2.4.1.182 | - | -
ATP:2,3,2',3'-tetrakis(3-hydroxytetradecanoyl)-D-glucosaminyl-beta-D-1,6-glucosaminyl-alpha-phosphate 4-O'-phosphotransferase | Lipid A disaccharide + ATP -> Lipid IV(A) + ADP + H+ | cytosol | 2.7.1.130 | - | -
CMP-3-deoxy-D-manno-oct-2-ulosonate:lipid IVA 3-deoxy-D-manno-oct-2-ulosonate transferase | CMP-KDO + Lipid IV(A) -> CMP + H+ + KDO-lipid IV(A) | cytosol | 2.4.99.12 | - | -
CMP-3-deoxy-D-manno-oct-2-ulosonate:(KDO)-lipid IVA 3-deoxy-D-manno-oct-2-ulosonate transferase | KDO-lipid IV(A) + CMP-KDO -> CMP + H+ + kdo2-lipid iva | cytosol | 2.4.99.13 | - | -
Endotoxin Synthesis (lauroyl transferase) | kdo2-lipid iva + Dodecanoyl-ACP -> Lauroyl-KDO2-lipid IV(A) + ACP | cytosol | 2.3.1.-, 2.3.1.241 | - | -
Endotoxin Synthesis (myristoyl transferase) | Lauroyl-KDO2-lipid IV(A) + Myristoyl-ACP -> kdo2-lipid a + ACP | cytosol | 2.3.1.- | - | -
UDP-2,3-bis[(3R)-3-hydroxymyristoyl]-alpha-D-glucosamine 2,3-bis[(3R)-3-hydroxymyristoyl]-beta-D-glucosaminyl 1-phosphate phosphohydrolase | H2O + UDP-2,3-bis(3-hydroxytetradecanoyl)glucosamine -> 2 H+ + UMP + Lipid X | cytosol | 3.6.1.54 | - | -
phosphoenolpyruvate:D-arabinose-5-phosphate C-(1-carboxyvinyl)transferase (phosphate-hydrolysing, 2-carboxy-2-oxoethyl-forming) | H2O + Phosphoenolpyruvate + D-Arabinose5-phosphate -> 3-Deoxy-D-manno-octulosonate8-phosphate + Phosphate | cytosol | 2.5.1.55, 4.1.2.16 | - | -
3-Deoxy-D-manno-octulosonate-8-phosphate 8-phosphohydrolase | H2O + 3-Deoxy-D-manno-octulosonate8-phosphate -> Phosphate + KDO | cytosol | 3.1.3.45 | - | -
CTP:3-deoxy-D-manno-octulosonate cytidylyltransferase | KDO + CTP -> CMP-KDO + PPi + H+ | cytosol | 2.7.7.38 | MDA1354048.1 | -
D-glycero-beta-D-manno-heptose-7-phosphate aldose-ketose-isomerase | Sedoheptulose7-phosphate -> D-Glycero-D-manno-heptose7-phosphate | cytosol | 5.3.1.28 | - | -
ATP:D-glycero-beta-D-manno-heptose 7-phosphate 1-phosphotransferase | D-Glycero-D-manno-heptose7-phosphate + ATP -> D-Glycero-D-manno-heptose1-7-bisphosphate + ADP + H+ | cytosol | 2.7.1.167 | MDA1353413.1 or MDA1353414.1 or MDA1353413.1 or MDA1353414.1 | -
D-glycero-beta-D-manno-heptose 1,7-bisphosphate 7-phosphohydrolase | H2O + D-Glycero-D-manno-heptose1-7-bisphosphate -> D-Glycero-D-manno-heptose1-phosphate + Phosphate | cytosol | 3.1.3.82 | MDA1352918.1 | -
ATP:D-glycero-beta-D-manno-heptose 1-phosphate adenylyltransferase | ATP + D-Glycero-D-manno-heptose1-phosphate -> ADP-D-glycero-D-manno-heptose + PPi | cytosol | 2.7.7.70 | MDA1353413.1 or MDA1353414.1 or MDA1353413.1 or MDA1353414.1 | -
ADP-D-glycero-D-manno-heptose 6-epimerase | ADP-D-glycero-D-manno-heptose <-> ADP-L-glycero-D-manno-heptose | cytosol | 5.1.3.20 | MDA1352923.1 | -

Genes: MDA1353413.1, MDA1353414.1, MDA1352918.1, MDA1353442.1, MDA1354048.1, MDA1352849.1, MDA1354468.1, MDA1352923.1